480.345 (emmamglass/PATHGENN): genome-scale metabolic model of Moraxella catarrhalis
File 480.345.sbml in the GitHub repository emmamglass/PATHGENN.

The model has 990 reactions, 1076 metabolites and 604 genes. Metabolites by compartment: cytosol 1028, extracellular 48.
The model file names no subsystems; reactions are grouped by the subsystem or pathway that their identifiers have in BiGG, VMH, KEGG or MetaCyc, so a group may be only a fragment of its pathway.

Subsystems (reactions, genes):
- Reactions with no subsystem: 87, 77
- Purine metabolism: 62, 64
- Exchange and demand reactions: 49, 0
- Transport: 42, 0
- Pyrimidine metabolism: 41, 42
- Fatty acid biosynthesis: 39, 16
- Glycine, serine and threonine metabolism: 24, 25
- Arginine and proline metabolism: 22, 16
- Glycerophospholipid metabolism: 20, 11
- Glycolysis / Gluconeogenesis: 20, 29
- Porphyrin and chlorophyll metabolism: 20, 23
- Metabolism of xenobiotics by cytochrome P450: 20, 6
- Ubiquinone and other terpenoid-quinone biosynthesis: 19, 16
- Phenylalanine, tyrosine and tryptophan biosynthesis: 18, 21
- Fatty acid elongation: 18, 6
- Cysteine and methionine metabolism: 17, 20
- Valine, leucine and isoleucine biosynthesis: 17, 12
- Nicotinate and nicotinamide metabolism: 16, 23
- Folate biosynthesis: 16, 13
- Alanine, aspartate and glutamate metabolism: 16, 17
- Histidine metabolism: 15, 16
- Valine, leucine and isoleucine degradation: 15, 12
- One carbon pool by folate: 13, 10
- Pantothenate and CoA biosynthesis: 13, 14
- Vitamin B6 metabolism: 13, 8
- Lipopolysaccharide biosynthesis: 13, 14
- Glutathione metabolism: 12, 13
- Citrate cycle (TCA cycle): 11, 13
- Fatty Acid Degradation: 11, 14
- Methane metabolism: 11, 10
- Terpenoid backbone biosynthesis: 10, 9
- Riboflavin metabolism: 10, 9
- Phenylalanine metabolism: 10, 14
- Amino sugar and nucleotide sugar metabolism: 10, 9
- Chlorocyclohexane and chlorobenzene degradation: 10, 4
- Lysine biosynthesis: 9, 11
- Glyoxylate and dicarboxylate metabolism: 8, 14
- Pentose phosphate pathway: 8, 6
- Pyruvate metabolism: 8, 9
- Limonene and pinene degradation: 8, 6
- Nitrogen metabolism: 7, 12
- Tryptophan metabolism: 7, 7
- Thiamine metabolism: 7, 9
- Chloroalkane and chloroalkene degradation: 7, 8
- Biotin metabolism: 6, 5
- Glucosinolate biosynthesis: 6, 1
- Peptidoglycan biosynthesis: 6, 7
- Benzoate degradation: 6, 6
- Selenocompound metabolism: 5, 16
- beta-Alanine metabolism: 5, 10
- Glycerolipid metabolism: 5, 4
- Drug metabolism - other enzymes: 5, 3
- Starch and sucrose metabolism: 5, 4
- Fructose and mannose metabolism: 5, 5
- Toluene degradation: 4, 4
- Tyrosine metabolism: 4, 7
- Drug metabolism - cytochrome P450: 4, 6
- Butanoate metabolism: 4, 1
- Geraniol degradation: 4, 4
- Ether lipid metabolism: 3, 2
- fatty acid beta-oxidation II (peroxisome): 3, 4
- Cyanoamino acid metabolism: 3, 4
- Styrene degradation: 3, 4
- Aminobenzoate degradation: 3, 4
- D-Glutamine and D-glutamate metabolism: 3, 5
- Biosynthesis of unsaturated fatty acids: 3, 5
- Nitrotoluene degradation: 3, 3
- Sulfur metabolism: 3, 4
- Propanoate metabolism: 3, 3
- Taurine and hypotaurine metabolism: 3, 5
- Pentose and glucuronate interconversions: 3, 3
- alpha-Linolenic acid metabolism: 3, 1
- Aminoacyl-tRNA biosynthesis: 2, 3
- D-Alanine metabolism: 2, 2
- Naphthalene degradation: 2, 3
- molybdenum cofactor biosynthesis: 2, 6
- Fluorobenzoate degradation: 2, 2
- Inositol phosphate metabolism: 2, 1
- Carbon fixation in photosynthetic organisms: 2, 2
- Lysine degradation: 2, 2
- Xylene degradation: 2, 1
- pyoverdine I biosynthesis: 2, 0
- pyruvate fermentation to acetate and lactate I: 1, 4
- Lipoic acid metabolism: 1, 1
- superpathway of seleno-compound metabolism: 1, 2
- superpathway of cytosolic glycolysis (plants), pyruvate dehydrogenase and TCA cycle: 1, 4
- Retinol metabolism: 1, 3
- trehalose degradation I (low osmolarity): 1, 1
- Synthesis and degradation of ketone bodies: 1, 2
- Streptomycin biosynthesis: 1, 1
- cyanate degradation: 1, 3
- unsaturated, even numbered fatty acid beta-oxidation: 1, 3
- superpathway of (Kdo)2-lipid A biosynthesis: 1, 1
- Galactose metabolism: 1, 1
- Biosynthesis of ansamycins: 1, 1
- enterobacterial common antigen biosynthesis: 1, 1
- Sphingolipid metabolism: 1, 1
- Steroid hormone biosynthesis: 1, 1
- Ascorbate and aldarate metabolism: 1, 1
- Caprolactam degradation: 1, 1
- Biosynthesis of type II polyketide backbone: 1, 1
- Ethylbenzene degradation: 1, 1
- Butirosin and neomycin biosynthesis: 1, 1
- Kdo transfer to lipid IVA III (Chlamydia): 1, 1
- pyrimidine deoxyribonucleosides salvage: 1, 0
- nitrogen fixation II (flavodoxin): 1, 0
- nitrate reduction I (denitrification): 1, 0
- L-lysine biosynthesis I: 1, 0
- iron reduction and absorption: 1, 0
- nitrite-dependent anaerobic methane oxidation: 1, 0

Biomass reaction Biomass Reaction: 0.4 Protein biosynthesis + 0.15 RNA transcription + 0.05 DNA replication + 0.05 Lipid + 0.2 Cofactor Pool + 20 H2O + 20 ATP => Biomass + 20 ADP + 20 Phosphate